Pentose phosphate pathway in an organism or community that the file does not name
Subsystem of JX_bin_33_pep (JianfengLiu1/Biohydrogen_GEMs_iMeta), a genome-scale metabolic model of an organism or community that the file does not name. It holds 3 reactions and 2 genes.
The model file names no subsystems; reactions are grouped by the subsystem or pathway that their identifiers have in BiGG, VMH, KEGG or MetaCyc, so a group may be only a fragment of its pathway.

reaction | equation | compartment | EC | gene rule | PMID
RPI: Ribose-5-phosphate isomerase | Alpha-D-Ribose 5-phosphate <-> D-Ribulose 5-phosphate | cytosol | 5.3.1.6 | JX_bin_33_GM001137 | -
PFK_3: Phosphofructokinase (s7p) | ATP + Sedoheptulose 7-phosphate -> ADP + H+ + Sedoheptulose 1,7-bisphosphate | cytosol | 2.7.1.11 | JX_bin_33_GM000310 | -
SBP: Sedoheptulose-bisphosphatase | H2O + Sedoheptulose 1,7-bisphosphate -> Phosphate + Sedoheptulose 7-phosphate | cytosol | 3.1.3.11, 3.1.3.37 | - | -